A KEGG organism pathway
Organism: Acetoanaerobium noterae (Prokaryotes > Bacteria > Clostridia > Acetoanaerobium)
Genes are placed on KEGG's reference pathway by orthology. The organism may not use every step.
Only part of this genome's gene assignments is listed here.

Reactions:
  Hydrogen sulfide => L-Cysteine. O-Acetyl-L-serine + Hydrogen sulfide <=> L-Cysteine + Acetate (R00897, EC 2.5.1.47). Catalysed by cysteine synthase: cysK (ANDSL2_21840).

This pathway is Sulfur cycle - Acetoanaerobium noterae.
KEGG pathway anot01320
Class: Pathway map

Sulfur is one of the six most common chemical elements CHNOPS that constitute living organisms. This map shows a biogeochemical cycle of sulfur compounds and how different microorganisms are responsible for chemical transformations under different environments including atmospheric, hydrospheric and lithospheric environments. Details of chemical reactions and responsible enzymes are shown in map00920 for Sulfur metabolism. Here chemical transformations are represented by KEGG modules, including sulfur reduction from elemental sulfur to hydrogen sulfide by sulfur-reducing bacteria and archaea, sulfide oxidation from hydrogen sulfide to elemental sulfur by sulfur-oxidizing phototrophs, sulfur oxidataion from thiosulfate to sulfate by sulfur-oxidizing chemotrophs, dissimilatory sulfate reduction by sulfate-reducing bacteria and archaea, and assimilatory sulfate reduction by both prokaryotes and eukaryotes excluding animals.

Modules complete in this genome:
  Cysteine biosynthesis, serine => cysteine (M00021)
